Path2Models BMID000000142201: N-Glycan biosynthesis
Organism: Thioflavicoccus mobilis 8321
1 reaction and 1 gene.
The model assigns no subsystems; reactions are grouped by the KEGG pathway of their KEGG reaction, so a group may be only a fragment of its pathway. Arrows are two-way because the pipeline did not curate directions.

reaction | equation | compartment | EC | gene rule | PMID
GDPmannose:dolichyl-phosphate O-beta-D-mannosyltransferase | H(+) + GDP-alpha-D-mannose + Dolichyl phosphate <=> Dolichyl phosphate D-mannose + GDP(2-) | intracellular | 2.4.1.83 | Thimo_0332 | -